One subsystem of 796943.122 (emmamglass/ProbioticsAndWomensHealth), a genome-scale metabolic model of Oribacterium parvum ACB1: 71 reactions and 74 genes.
The model file names no subsystems; reactions are grouped by the subsystem or pathway that their identifiers have in BiGG, VMH, KEGG or MetaCyc, so a group may be only a fragment of its pathway.
The model names genes by KEGG entries, such as trz:GWP43_05460. These are probably homologs, not this organism's own genes.

- H2O + ATP -> ADP + Phosphate + H+ in the cytosol. 3.6.4.9-RXN (EC 3.6.1.15, 3.6.1.3, 3.6.1.5), encoded by trz:GWP43_05460 or dvl:Dvul_0060 or aaxa:NCTC10138_00241 or cct:CC1_00470 or saf:SULAZ_1426 or mana:MAMMFC1_02834 or ccl:Clocl_2208.
- GDP + trdrd <-> dGDP + H2O + trdox in the cytosol. 2'-Deoxyguanosine 5'-diphosphate:oxidized-thioredoxin (EC 1.17.4.1), encoded by euu:ADJ67_04710 or amt:Amet_4520 or euu:ADJ67_04705.
- Phosphoenolpyruvate + H+ + dGDP <-> Pyruvate + dGTP in the cytosol. dATP:pyruvate O2-phosphotransferase (EC 2.7.1.40), encoded by lacy:A4V08_25030.
- GDP + Phosphoenolpyruvate + H+ <-> Pyruvate + GTP in the cytosol. GTP:pyruvate 2-O-phosphotransferase (EC 2.7.1.40), encoded by lacy:A4V08_25030.
- Phosphoenolpyruvate + H+ + dADP <-> dATP + Pyruvate in the cytosol. dATP:pyruvate 2-O-phosphotransferase (EC 2.7.1.40), encoded by lacy:A4V08_25030.
- dGTP + H2O <-> Deoxyguanosine + Triphosphate + H+ in the cytosol. dGTP triphosphohydrolase (EC 3.1.5.1), encoded by csh:Closa_2192.
- H2O + dGTP -> PPi + 2 H+ + dGMP in the cytosol. 2'-Deoxyguanosine 5'-triphosphate diphosphohydrolase (EC 3.6.1.-, 3.6.1.19), encoded by bhu:bhn_I2211.
- dGMP + H2O -> Phosphate + Deoxyguanosine in the cytosol. 2'-Deoxyguanosine 5'-monophosphate phosphohydrolase (EC 3.1.3.5), encoded by bana:BARAN1_0251 or bhu:bhn_I1826.
- ATP + H+ + dGMP <-> ADP + dGDP in the cytosol. Dgmp Phosphotransferase (EC 2.7.4.12, 2.7.4.8), encoded by bprs:CK3_28310 or bhan:CGC63_14550.
- ADP + trdrd <-> dADP + H2O + trdox in the cytosol. 2'-Deoxyadenosine 5'-diphosphate:oxidized-thioredoxin (EC 1.17.4.1), encoded by euu:ADJ67_04710 or amt:Amet_4520 or euu:ADJ67_04705.
- ATP + H+ + dAMP <-> ADP + dADP in the cytosol. Atp:Damp Phosphotransferase (EC 2.7.4.11, 2.7.4.3), encoded by lua:D4A81_03495.
- ATP -> cAMP + PPi + H+ in the cytosol. Adenylate Cyclase, Nucleus (EC 4.6.1.1), encoded by pxv:FXF36_07085 or ter:Tery_3412 or len:LEP3755_10520 or dba:Dbac_0632 or bof:FQV39_14950 or aba:Acid345_2395 or dti:Desti_4098 or lfs:HFV01_24045 or puv:PUV_17270.
- GTP -> cGMP + PPi + H+ in the cytosol. Guanylate Cyclase, Nucleus (EC 4.6.1.1, 4.6.1.2), encoded by pxv:FXF36_07085 or ter:Tery_3412 or len:LEP3755_10520 or dba:Dbac_0632 or bof:FQV39_14950 or aba:Acid345_2395 or dti:Desti_4098 or lfs:HFV01_24045 or puv:PUV_17270.
- PPi + APS -> Sulfate + ATP in the cytosol. Sulfate Adenylyltransferase (EC 2.7.7.4), encoded by rpe:RPE_1761 or och:CES85_5323 or cad:Curi_c25190 or geo:Geob_1441 or cpat:CLPA_c35200 or bob:GN304_01215 or xau:Xaut_1400 or rpc:RPC_4017 or roa:Pd630_LPD05650 or ckl:CKL_1795.
- ATP + APS <-> ADP + 3-phosphoadenylylsulfate + H+ in the cytosol. Adenylylsulfate Kinase (EC 2.7.1.25), encoded by rpe:RPE_1761 or och:CES85_5323 or cad:Curi_c25190 or geo:Geob_1441 or cpat:CLPA_c35200 or bob:GN304_01215 or xau:Xaut_1400 or rpc:RPC_4017 or roa:Pd630_LPD05650.
- H2O + AMP -> Phosphate + Adenosine in the cytosol. 5'-Nucleotidase (EC 3.1.3.5), encoded by bana:BARAN1_0251.
- Adenosine + H2O <-> Adenine + beta-D-Ribofuranose in the cytosol. N-Ribosyladenine Ribohydrolase (EC 3.2.2.1, 3.2.2.7), encoded by lbw:C3V36_05240 or csci:HDCHBGLK_01894.
- PRPP + Adenine -> PPi + AMP + H+ in the cytosol. ADENPRIBOSYLTRAN-RXN (EC 2.4.2.7, 2.4.2.8), encoded by bhu:bhn_I2704 or cso:CLS_17020 or syf:Synpcc7942_2454.
- H2O + H+ + Adenine <-> NH3 + HYXN in the cytosol. Adenine aminohydrolase (EC 3.5.4.2), encoded by csci:HDCHBGLK_02493.
- Inosine + H2O <-> HYXN + beta-D-Ribofuranose in the cytosol. Inosinase (EC 3.2.2.1, 3.2.2.2), encoded by lbw:C3V36_05240 or csci:HDCHBGLK_01894.
- H2O + NAD + HYXN <-> NADH + H+ + XAN in the cytosol. Hypoxanthine:Nad+ Oxidoreductase (EC 1.17.1.4), encoded by mta:Moth_1999 or cbol:CGC65_18645 or bpro:PMF13cell1_04739 or lacy:A4V08_05790 or bsu:BSU32510.
- PRPP + XAN -> XMP + PPi + H+ in the cytosol. Xmp:Pyrophosphate Phosphoribosyltransferase (EC 2.4.2.22, 2.4.2.8), encoded by mfun:GXM21_08660 or bhu:bhn_I2704.
- IMP + H2O + NAD <-> NADH + H+ + XMP in the cytosol. IMP dehydrogenase (EC 1.1.1.205), encoded by nam:NAMH_0699 or bprs:CK3_32080 or bck:BCO26_0069.
- ATP + NH3 + XMP -> PPi + AMP + 3 H+ + GMP in the cytosol. Gmp Synthetase (EC 6.3.4.1, 6.3.5.2), encoded by cct:CC1_31070.
- ATP + Guanosine <-> ADP + H+ + GMP in the cytosol. ATP:guanosine 5'-phosphotransferase (EC 2.7.1.73), encoded by cbt:CLH_3246.
- H2O + GMP <-> Phosphate + Guanosine in the cytosol. 5'-AMP nucleotidase (EC 3.1.3.5), encoded by bana:BARAN1_0251.
- Guanosine + H2O <-> Guanine + beta-D-Ribofuranose in the cytosol. Guanosine ribohydrolase (EC 3.2.2.1), encoded by lbw:C3V36_05240 or csci:HDCHBGLK_01894.
- PRPP + Guanine -> GMP + PPi + H+ in the cytosol. Diphosphate 5-Phospho-Alpha-D-Ribosyltransferase (EC 2.4.2.22, 2.4.2.7, 2.4.2.8), encoded by mfun:GXM21_08660 or bhu:bhn_I2704 or cso:CLS_17020 or syf:Synpcc7942_2454.
- ATP + H+ + GMP <-> ADP + GDP in the cytosol. Guanylate Kinase (EC 2.7.4.8), encoded by bprs:CK3_28310 or bhan:CGC63_14550.
- H2O + H+ + Guanine -> NH3 + XAN in the cytosol. Guanine Deaminase (EC 3.5.4.3), encoded by csh:Closa_1021.
- H2O + NAD + XAN <-> Urate + NADH + H+ in the cytosol. Xanthine Dehydrogenase (EC 1.1.1.204, 1.17.1.4), encoded by mta:Moth_1999 or cbol:CGC65_18645 or bpro:PMF13cell1_04739 or lacy:A4V08_05790 or bsu:BSU32510.
- NADH + O2 + H+ + Urate -> 5-Hydroxyisourate + H2O + NAD in the cytosol. Urate,Nadh:Oxygen Oxidoreductase (5-Hydroxyisourate Forming) (EC 1.14.13.113), encoded by kgy:EHF36_08190.
- Xanthosine + H2O <-> D-Ribose + XAN in the cytosol. RXN0-363 (EC 3.2.2.1, 3.2.2.8), encoded by csci:HDCHBGLK_01894.
- XAN + Ribose 1-phosphate -> Phosphate + Xanthosine in the cytosol. Xanthosine:Orthophosphate Ribosyltransferase (EC 2.4.2.-, 2.4.2.1), encoded by anr:Ana3638_17820.
- Guanine + deoxyribose-1-phosphate -> Phosphate + Deoxyguanosine in the cytosol. Deoxyguanosine:orthophosphate ribosyltransferase (EC 2.4.2.1, 2.4.2.4), encoded by anr:Ana3638_17820.
- Guanine + Ribose 1-phosphate -> Phosphate + Guanosine in the cytosol. Purine Nucleoside Phosphorylase (EC 2.4.2.1, 2.4.2.15), encoded by anr:Ana3638_17820.
- H2O + ATP + L-Glutamine + XMP -> PPi + AMP + L-Glutamate + 3 H+ + GMP in the cytosol. GMP synthase (EC 6.3.5.2), encoded by cct:CC1_31070.
- H2O + XMP -> Phosphate + Xanthosine in the cytosol. Xanthosine 5'-Phosphate Phosphohydrolase (EC 3.1.3.5), encoded by bana:BARAN1_0251.
- PRPP + HYXN -> PPi + H+ + IMP in the cytosol. Hypoxanthine Phosphoribosyltransferase (EC 2.4.2.8), encoded by bhu:bhn_I2704.
- ATP + Inosine <-> ADP + H+ + IMP in the cytosol. Inosine Kinase (EC 2.7.1.73), encoded by cbt:CLH_3246.
- H2O + IMP <-> Phosphate + Inosine in the cytosol. 5'-AMP nucleotidase (EC 3.1.3.5, 3.1.3.99), encoded by bana:BARAN1_0251.
- GTP + L-Aspartate + IMP -> Phosphate + GDP + 2 H+ + Adenylosuccinate in the cytosol. ADENYLOSUCCINATE-SYNTHASE-RXN (EC 6.3.4.4), encoded by cck:Ccar_10180 or cct:CC1_14630.
- Adenylosuccinate <-> AMP + Fumarate in the cytosol. 6-N-(1,2-dicarboxyethyl)AMP AMP-lyase (EC 4.3.2.2), encoded by bprs:CK3_24330.
- SAICAR <-> Fumarate + AICAR in the cytosol. 6-N-(1,2-Dicarboxyethyl)Amp Amp-Lyase (EC 4.3.2.2), encoded by bprs:CK3_24330.
- 10-Formyltetrahydrofolate + AICAR <-> FAICAR + Tetrahydrofolate in the cytosol. 10-Formyltetrahydrofolate:5'-phosphoribosyl-5-amino-4- (EC 2.1.2.3), encoded by pmic:NW74_03410.
- 10-Formyltetrahydrofolate + GAR <-> H+ + Tetrahydrofolate + N-Formyl-GAR in the cytosol. Phosphoribosylglycinamide Formyltransferase (EC 2.1.2.2), encoded by pmic:NW74_03405.
- L-Glutamine + N-Formyl-GAR + H2O + ATP -> L-Glutamate + 5'-Phosphoribosylformylglycinamidine + ADP + Phosphate + H+ in the cytosol. Phosphoribosylformylglycinamidine Synthase (EC 6.3.5.3), encoded by gsa:FOC50_00095.
- ATP + 5'-Phosphoribosylformylglycinamidine <-> AIR + ADP + Phosphate + H+ in the cytosol. Phosphoribosylformylglycinamidine Cyclo-Ligase (EC 6.3.3.1), encoded by bpro:PMF13cell1_05378 or pmic:NW74_03385.
- FAICAR -> H2O + IMP in the cytosol. IMP 1,2-hydrolase (decyclizing) (EC 2.1.2.3, 3.5.4.10), encoded by pmic:NW74_03410.
- HYXN + Ribose 1-phosphate -> Phosphate + Inosine in the cytosol. Inosine:Phosphate Alpha-D-Ribosyltransferase (EC 2.4.2.1, 2.4.2.15), encoded by anr:Ana3638_17820.
- HYXN + deoxyribose-1-phosphate -> Deoxyinosine + Phosphate in the cytosol. Deoxyinosine:orthophosphate ribosyltransferase (EC 2.4.2.1, 2.4.2.4), encoded by anr:Ana3638_17820.
- Phosphate + Adenosine <-> Adenine + Ribose 1-phosphate in the cytosol. Purine Nucleoside Phosphorylase (EC 2.4.2.1), encoded by anr:Ana3638_17820.
- Adenine + deoxyribose-1-phosphate -> Phosphate + Deoxyadenosine in the cytosol. Deoxyadenosine:orthophosphate ribosyltransferase (EC 2.4.2.1), encoded by anr:Ana3638_17820.
- dAMP + H2O -> Deoxyadenosine + Phosphate in the cytosol. 2'-Deoxyadenosine 5'-monophosphate phosphohydrolase (EC 3.1.3.5), encoded by bana:BARAN1_0251 or bhu:bhn_I1826.
- dITP + H2O -> dIMP + PPi + 2 H+ in the cytosol. 2'-Deoxyinosine-5'-triphosphate pyrophosphohydrolase (EC 3.6.1.-, 3.6.1.19), encoded by bhu:bhn_I2211.
- XTP + H2O -> PPi + 2 H+ + XMP in the cytosol. XTP pyrophosphohydrolase (EC 3.6.1.-, 3.6.1.19, 3.6.1.66), encoded by bhu:bhn_I2211.
- H2O + GTP -> PPi + 2 H+ + GMP in the cytosol. GTP diphosphohydrolase (diphosphate-forming) (EC 3.6.1.19, 3.6.1.8), encoded by bhu:bhn_I2211.
- ITP + H2O -> PPi + 2 H+ + IMP in the cytosol. Inosine 5'-triphosphate pyrophosphohydrolase (EC 3.6.1.-, 3.6.1.19, 3.6.1.8), encoded by bhu:bhn_I2211.
- 5-Amino-4-imidazolecarboxyamide + PRPP -> AICAR + PPi + H+ in the cytosol. 1-(5'-Phosphoribosyl)-5-Amino-4-Imidazolecarboxamide:Pyrophosphate Phosphoribosyltransferase (EC 2.4.2.7), encoded by cso:CLS_17020 or syf:Synpcc7942_2454.
- 5'-Phosphoribosyl-4-carboxy-5-aminoimidazole -> 5-phosphoribosyl-5-carboxyaminoimidazole + H+ in the cytosol. 5-carboxyamino-1-(5-phospho-D-ribosyl)imidazole carboxymutase (EC 5.4.99.18), encoded by pbq:C3V37_01675.
- ATP + L-Aspartate + 5'-Phosphoribosyl-4-carboxy-5-aminoimidazole -> ADP + Phosphate + 2 H+ + SAICAR in the cytosol. Phosphoribosylaminoimidazole-Succinocarboxamide Synthetase (EC 6.3.2.6), encoded by pmic:NW74_03375.
- H2O + L-Glutamine + PRPP -> PPi + L-Glutamate + H+ + 5-Phosphoribosylamine in the cytosol. Glutamine Ribosylpyrophosphate 5-Phosphate Amidotransferase (EC 2.4.2.14), encoded by tphg:FUT81_13245.
- 5-Phosphoribosylamine + ATP + Glycine -> GAR + ADP + Phosphate + H+ in the cytosol. Phosphoribosylglycinamide Synthetase (EC 6.3.4.13), encoded by pmic:NW74_03415.
- ATP + APS -> AppppA + Sulfate + H+ in the cytosol. APS:ATP adenylyltransferase (EC 2.7.7.53), encoded by mmal:CKJ54_13250.
- ATP + ADP -> Phosphate + H+ + AppppA in the cytosol. ADP:ATP adenylyltransferase (EC 2.7.7.53), encoded by mmal:CKJ54_13250.
- ATP + GTP <-> AMP + 2 H+ + Guanosine 5'-triphosphate,3'-diphosphate in the cytosol. Gtp Diphosphokinase (EC 2.7.6.5), encoded by csh:Closa_3595.
- Guanosine 5'-triphosphate,3'-diphosphate + H2O -> Guanosine 3',5'-bis(diphosphate) + Phosphate + H+ in the cytosol. Guanosine-5'-Triphosphate,3'-Diphosphate Pyrophosphatase (EC 3.6.1.11, 3.6.1.40), encoded by tid:Thein_0147.
- H2O + Guanosine 3',5'-bis(diphosphate) -> PPi + GDP in the cytosol. Guanosine-3',5'-bis(diphosphate) 3'-pyrophosphohydrolase (EC 3.1.7.2), encoded by csh:Closa_3595.
- ADPribose + H2O -> AMP + 2 H+ + ribose-5-phosphate in the cytosol. Adp-Ribose Pyrophosphatase (EC 3.6.1.-, 3.6.1.13, 3.6.1.21), encoded by csh:Closa_3614.
- ATP + AMP + H+ <-> 2 ADP in the cytosol. Adenylokinase (EC 2.7.4.3), encoded by lua:D4A81_03495.
- ADP + 2 H+ + Carbamoylphosphate -> ATP + CO2 + NH3 in the cytosol. ATP:carbamate phosphotransferase (EC 2.7.2.2), encoded by erh:ERH_0797.

Genes: tid:Thein_0147, lbw:C3V36_05240, csci:HDCHBGLK_01894, trz:GWP43_05460, dvl:Dvul_0060, aaxa:NCTC10138_00241, cct:CC1_00470, saf:SULAZ_1426, mana:MAMMFC1_02834, ccl:Clocl_2208, gsa:FOC50_00095, euu:ADJ67_04710, amt:Amet_4520, euu:ADJ67_04705, mfun:GXM21_08660, bhu:bhn_I2704, cso:CLS_17020, syf:Synpcc7942_2454, nam:NAMH_0699, bprs:CK3_32080, bck:BCO26_0069, pxv:FXF36_07085, ter:Tery_3412, len:LEP3755_10520, dba:Dbac_0632, bof:FQV39_14950, aba:Acid345_2395, dti:Desti_4098, lfs:HFV01_24045, puv:PUV_17270, cct:CC1_31070, bprs:CK3_24330, mta:Moth_1999, cbol:CGC65_18645, bpro:PMF13cell1_04739, lacy:A4V08_05790, bsu:BSU32510, cbt:CLH_3246, kgy:EHF36_08190, rpe:RPE_1761, och:CES85_5323, cad:Curi_c25190, geo:Geob_1441, cpat:CLPA_c35200, bob:GN304_01215, xau:Xaut_1400, rpc:RPC_4017, roa:Pd630_LPD05650, ckl:CKL_1795, csh:Closa_2192, bana:BARAN1_0251, bhu:bhn_I1826, pmic:NW74_03415, bhu:bhn_I2211, lacy:A4V08_25030, bpro:PMF13cell1_05378, pmic:NW74_03385, csci:HDCHBGLK_02493, pbq:C3V37_01675, bprs:CK3_28310, bhan:CGC63_14550, pmic:NW74_03375, tphg:FUT81_13245, mmal:CKJ54_13250, cck:Ccar_10180, cct:CC1_14630, pmic:NW74_03405, csh:Closa_3595, csh:Closa_1021, csh:Closa_3614, lua:D4A81_03495, erh:ERH_0797, pmic:NW74_03410, anr:Ana3638_17820

Subsystem: Purine metabolism